One subsystem of AGORA2 Streptococcus agalactiae GB00241, a genome-scale metabolic model of Streptococcus agalactiae GB00241, version 2.01: 474 reactions and 127 genes (part 1 of 3).

1. Transport of D-Glucuronate (in),1-hydroxy S-ibuprofen-glucuronide
   1-hydroxy S-ibuprofen-glucuronide [extracellular space] → 1-hydroxy S-ibuprofen-glucuronide [cytosol]
   Genes: 1154910.3.1854_58.peg

2. beta-glucuronidase reaction product export,1-hydroxy S-ibuprofen
   1-hydroxy S-ibuprofen [cytosol] → 1-hydroxy S-ibuprofen [extracellular space]

3. transport of D-Glucuronate 1-OH-midazolam-glucuronide
   1-OH-midazolam-glucuronide [extracellular space] → 1-OH-midazolam-glucuronide [cytosol]
   Genes: 1154910.3.1854_58.peg

4. beta-glucuronidase reaction product export 1-OH-midazolam
   1-OH-midazolam [cytosol] → 1-OH-midazolam [extracellular space]

5. transport of D-Glucuronate 2-hydroxy-atorvastatin-acyl-glucuronide
   2-hydroxy-atorvastatin-acyl-glucuronide [extracellular space] → 2-hydroxy-atorvastatin-acyl-glucuronide [cytosol]
   Genes: 1154910.3.1854_58.peg

6. beta-glucuronidase reaction product export 2-hydroxy-atorvastatin-acid / ortho-hydroxy-atorvastatin acid
   2-hydroxy-atorvastatin-acid / ortho-hydroxy-atorvastatin acid [cytosol] → 2-hydroxy-atorvastatin-acid / ortho-hydroxy-atorvastatin acid [extracellular space]

7. transport of D-Glucuronate 2-hydroxy-atorvastatin-lactone-glucuronide
   2-hydroxy-atorvastatin-lactone-glucuronide [extracellular space] → 2-hydroxy-atorvastatin-lactone-glucuronide [cytosol]
   Genes: 1154910.3.1854_58.peg

8. beta-glucuronidase reaction product export 2-hydroxy-atorvastatin-lactone / ortho-hydroxy-atorvastatin lactone
   2-hydroxy-atorvastatin-lactone / ortho-hydroxy-atorvastatin lactone [cytosol] → 2-hydroxy-atorvastatin-lactone / ortho-hydroxy-atorvastatin lactone [extracellular space]

9. Transport of D-Glucuronate (in),2-hydroxy S-ibuprofen-glucuronide
   2-hydroxy S-ibuprofen-glucuronide [extracellular space] → 2-hydroxy S-ibuprofen-glucuronide [cytosol]
   Genes: 1154910.3.1854_58.peg

10. beta-glucuronidase reaction product export,2-hydroxy-S-ibuprofen
   2-hydroxy-S-ibuprofen [cytosol] → 2-hydroxy-S-ibuprofen [extracellular space]

11. transport of D-Glucuronate 2-Hydroxy Carbamazepine Glucuronide
   2-Hydroxy Carbamazepine Glucuronide [extracellular space] → 2-Hydroxy Carbamazepine Glucuronide [cytosol]
   Genes: 1154910.3.1854_58.peg

12. beta-glucuronidase reaction product export 2-Hydroxycarbamazepine
   2-Hydroxycarbamazepine [cytosol] → 2-Hydroxycarbamazepine [extracellular space]

13. transport of D-Glucuronate 2-Hydroxymetronidazole Glucuronide
   2-Hydroxymetronidazole Glucuronide [extracellular space] → 2-Hydroxymetronidazole Glucuronide [cytosol]
   Genes: 1154910.3.1854_58.peg

14. beta-glucuronidase reaction product export 2-Hydroxymetronidazole
   2-Hydroxymetronidazole [cytosol] → 2-Hydroxymetronidazole [extracellular space]

15. Transport of D-Glucuronate (in),3-hydroxy S-ibuprofen-glucuronide
   3-hydroxy S-ibuprofen-glucuronide [extracellular space] → 3-hydroxy S-ibuprofen-glucuronide [cytosol]
   Genes: 1154910.3.1854_58.peg

16. beta-glucuronidase reaction product export,3-hydroxy S-ibuprofen
   3-hydroxy S-ibuprofen [cytosol] → 3-hydroxy S-ibuprofen [extracellular space]

17. beta-glucuronidase reaction product export 3-methoxy-acetaminophen
   3-methoxy-acetaminophen [cytosol] → 3-methoxy-acetaminophen [extracellular space]

18. transport of D-Glucuronate 3-Hydroxy Carbamazepine Glucuronide
   3-Hydroxy Carbamazepine Glucuronide [extracellular space] → 3-Hydroxy Carbamazepine Glucuronide [cytosol]
   Genes: 1154910.3.1854_58.peg

19. beta-glucuronidase reaction product export 3-Hydroxycarbamazepine
   3-Hydroxycarbamazepine [cytosol] → 3-Hydroxycarbamazepine [extracellular space]

20. transport of D-Glucuronate 3-Hydroxydesloratadine Glucuronide
   3-Hydroxydesloratadine Glucuronide [extracellular space] → 3-Hydroxydesloratadine Glucuronide [cytosol]
   Genes: 1154910.3.1854_58.peg

21. beta-glucuronidase reaction product export 3-Hydroxydesloratadine
   3-Hydroxydesloratadine [cytosol] → 3-Hydroxydesloratadine [extracellular space]

22. transport of D-Glucuronate 3-Hydroxy N-Desethylamiodarone Glucuronide (3-Hydroxy_MDEA_Glc) (M15)
   3-Hydroxy N-Desethylamiodarone Glucuronide (3-Hydroxy_MDEA_Glc) (M15) [extracellular space] → 3-Hydroxy N-Desethylamiodarone Glucuronide (3-Hydroxy_MDEA_Glc) (M15) [cytosol]
   Genes: 1154910.3.1854_58.peg

23. beta-glucuronidase reaction product export 3-Hydroxy N-Desethylamiodarone (3-Hydroxy_MDEA) (M8)
   3-Hydroxy N-Desethylamiodarone (3-Hydroxy_MDEA) (M8) [cytosol] → 3-Hydroxy N-Desethylamiodarone (3-Hydroxy_MDEA) (M8) [extracellular space]

24. transport of D-Glucuronate 3-Hydroxymorphinan O-Glucuronide
   3-Hydroxymorphinan O-Glucuronide [extracellular space] → 3-Hydroxymorphinan O-Glucuronide [cytosol]
   Genes: 1154910.3.1854_58.peg

25. beta-glucuronidase reaction product export 3-Hydroxymorphinan
   3-Hydroxymorphinan [cytosol] → 3-Hydroxymorphinan [extracellular space]

26. transport of D-Glucuronate 4-Dehydroxytempol 1-O-Glucuronide
   4-Dehydroxytempol 1-O-Glucuronide [extracellular space] → 4-Dehydroxytempol 1-O-Glucuronide [cytosol]
   Genes: 1154910.3.1854_58.peg

27. beta-glucuronidase reaction product export 4-Dehydroxytempol
   4-Dehydroxytempol [cytosol] → 4-Dehydroxytempol [extracellular space]

28. transport of D-Glucuronate 4-OH-midazolam-glucuronide
   4-OH-midazolam-glucuronide [extracellular space] → 4-OH-midazolam-glucuronide [cytosol]
   Genes: 1154910.3.1854_58.peg

29. beta-glucuronidase reaction product export 4-OH-midazolam
   4-OH-midazolam [cytosol] → 4-OH-midazolam [extracellular space]

30. transport of D-Glucuronate 4-Hydroxydiclofenac Glucuronide
   4-Hydroxydiclofenac Glucuronide [extracellular space] → 4-Hydroxydiclofenac Glucuronide [cytosol]
   Genes: 1154910.3.1854_58.peg

31. beta-glucuronidase reaction product export 4-Hydroxydiclofenac
   4-Hydroxydiclofenac [cytosol] → 4-Hydroxydiclofenac [extracellular space]

32. transport of D-Glucuronate 4-Hydroxybenzyl Ketoprofen Glucuronide
   4-Hydroxybenzyl Ketoprofen Glucuronide [extracellular space] → 4-Hydroxybenzyl Ketoprofen Glucuronide [cytosol]
   Genes: 1154910.3.1854_58.peg

33. beta-glucuronidase reaction product export 4-Hydroxybenzyl Ketoprofen
   4-Hydroxybenzyl Ketoprofen [cytosol] → 4-Hydroxybenzyl Ketoprofen [extracellular space]

34. transport of D-Glucuronate 4-Hydroxy Levamisole Glucuronide
   4-Hydroxy Levamisole Glucuronide [extracellular space] → 4-Hydroxy Levamisole Glucuronide [cytosol]
   Genes: 1154910.3.1854_58.peg

35. beta-glucuronidase reaction product export 4-Hydroxy Levamisole (M1)
   4-Hydroxy Levamisole (M1) [cytosol] → 4-Hydroxy Levamisole (M1) [extracellular space]

36. transport of D-Glucuronate 4-Hydroxymethamphetamine Glucuronide
   4-Hydroxymethamphetamine Glucuronide [extracellular space] → 4-Hydroxymethamphetamine Glucuronide [cytosol]
   Genes: 1154910.3.1854_58.peg

37. beta-glucuronidase reaction product export 4-Hydroxymethamphetamine
   4-Hydroxymethamphetamine [cytosol] → 4-Hydroxymethamphetamine [extracellular space]

38. transport of D-Glucuronate 4-Hydroxypropranolol Glucuronide
   4-Hydroxypropranolol Glucuronide [extracellular space] → 4-Hydroxypropranolol Glucuronide [cytosol]
   Genes: 1154910.3.1854_58.peg

39. beta-glucuronidase reaction product export 4-Hydroxypropanolol
   4-Hydroxypropanolol [cytosol] → 4-Hydroxypropanolol [extracellular space]

40. transport of D-Glucuronate 4-Hydroxy Triazolam Glucuronide
   4-Hydroxy Triazolam Glucuronide [extracellular space] → 4-Hydroxy Triazolam Glucuronide [cytosol]
   Genes: 1154910.3.1854_58.peg

41. beta-glucuronidase reaction product export 4-Hydroxytriazolam
   4-Hydroxytriazolam [cytosol] → 4-Hydroxytriazolam [extracellular space]

42. transport of D-Glucuronate 4-Hydroxyvoriconazole Glucuronide
   4-Hydroxyvoriconazole Glucuronide [extracellular space] → 4-Hydroxyvoriconazole Glucuronide [cytosol]
   Genes: 1154910.3.1854_58.peg

43. beta-glucuronidase reaction product export 4-Hydroxyvoriconazole
   4-Hydroxyvoriconazole [cytosol] → 4-Hydroxyvoriconazole [extracellular space]

44. transport of D-Glucuronate 5-hydroxy-fluvastatin-glucuronide
   5-hydroxy-fluvastatin-glucuronide [extracellular space] → 5-hydroxy-fluvastatin-glucuronide [cytosol]
   Genes: 1154910.3.1854_58.peg

45. beta-glucuronidase reaction product export 5-hydroxy-fluvastatin
   5-hydroxy-fluvastatin [cytosol] → 5-hydroxy-fluvastatin [extracellular space]

46. transport of D-Glucuronate 5-Hydroxy-Sulfapyridine-O-Glucuronide
   5-Hydroxy-Sulfapyridine-O-Glucuronide [extracellular space] → 5-Hydroxy-Sulfapyridine-O-Glucuronide [cytosol]
   Genes: 1154910.3.1854_58.peg

47. beta-glucuronidase reaction product export 5-Hydroxy-Sulfapyridine
   5-Hydroxy-Sulfapyridine [cytosol] → 5-Hydroxy-Sulfapyridine [extracellular space]

48. transport of D-Glucuronate 6-beta-OH-gliclazide-glucuronide
   6-beta-OH-gliclazide-glucuronide [extracellular space] → 6-beta-OH-gliclazide-glucuronide [cytosol]
   Genes: 1154910.3.1854_58.peg

49. beta-glucuronidase reaction product export 6-beta-OH-gliclazide
   6-beta-OH-gliclazide [cytosol] → 6-beta-OH-gliclazide [extracellular space]

50. transport of D-Glucuronate 6-hydroxy-fluvastatin-glucuronide
   6-hydroxy-fluvastatin-glucuronide [extracellular space] → 6-hydroxy-fluvastatin-glucuronide [cytosol]
   Genes: 1154910.3.1854_58.peg

51. beta-glucuronidase reaction product export 6-hydroxy-fluvastatin
   6-hydroxy-fluvastatin [cytosol] → 6-hydroxy-fluvastatin [extracellular space]

52. Transport of D-Glucuronate (in),7-beta-OH-gliclazide-glucuronide
   7-beta-OH-gliclazide-glucuronide [extracellular space] → 7-beta-OH-gliclazide-glucuronide [cytosol]
   Genes: 1154910.3.1854_58.peg

53. beta-glucuronidase reaction product export,7-beta-OH-gliclazide
   7-beta-OH-gliclazide [cytosol] → 7-beta-OH-gliclazide [extracellular space]

54. transport of D-Glucuronate 7-hydroxy-Efavirenz Glucuronide
   7-hydroxy-Efavirenz Glucuronide [extracellular space] → 7-hydroxy-Efavirenz Glucuronide [cytosol]
   Genes: 1154910.3.1854_58.peg

55. beta-glucuronidase reaction product export 7-hydroxy-Efavirenz
   7-hydroxy-Efavirenz [cytosol] → 7-hydroxy-Efavirenz [extracellular space]

56. transport of D-Glucuronate 8 14-Dihydroxyefavirenz Glucuronide
   8,14-Dihydroxyefavirenz Glucuronide [extracellular space] → 8,14-Dihydroxyefavirenz Glucuronide [cytosol]
   Genes: 1154910.3.1854_58.peg

57. beta-glucuronidase reaction product export 8 14-Dihydroxyefavirenz
   8,14-Dihydroxyefavirenz [cytosol] → 8,14-Dihydroxyefavirenz [extracellular space]

58. transport of D-Glucuronate 8-hydroxy-Efavirenz Glucuronide
   8-hydroxy-Efavirenz Glucuronide [extracellular space] → 8-hydroxy-Efavirenz Glucuronide [cytosol]
   Genes: 1154910.3.1854_58.peg

59. beta-glucuronidase reaction product export 8-hydroxy-Efavirenz
   8-hydroxy-Efavirenz [cytosol] → 8-hydroxy-Efavirenz [extracellular space]

60. Acetaldehyde Reversible Transport
   Acetaldehyde [extracellular space] ⇌ Acetaldehyde [cytosol]
   MetaNetX MNXR95212

61. N-acetylglucosamine transport via proton symport irreversible
   N-acetyl-D-glucosamine [extracellular space] + H+ [extracellular space] → N-acetyl-D-glucosamine [cytosol] + H+ [cytosol]

62. N-Acetyl-D-glucosamine transport via PEP:Pyr PTS, EC 2.7.1.69
   N-acetyl-D-glucosamine [extracellular space] + Phosphoenolpyruvate [cytosol] → N-acetyl-D-glucosamine 6-phosphate(2-) [cytosol] + Pyruvate [cytosol]
   Genes: SAG0319_RS113730 and unknown genes
   MetaNetX MNXR81468

63. transport of D-Glucuronate Acetaminophen glucuronide
   Acetaminophen glucuronide [extracellular space] → Acetaminophen glucuronide [cytosol]
   Genes: 1154910.3.1854_58.peg

64. transport of D-Glucuronate Acetaminophen Glucuronide
   Acetaminophen Glucuronide [extracellular space] → Acetaminophen Glucuronide [cytosol]
   Genes: 1154910.3.1854_58.peg

65. beta-glucuronidase reaction product export Acetaminophen
   acetaminophen/ paracetamol [cytosol] → acetaminophen/ paracetamol [extracellular space]

66. N-acetylneuraminic acid uptake via ABC transporter
   N-acetylneuraminate [extracellular space] + ATP [cytosol] + H2O [cytosol] → N-acetylneuraminate [cytosol] + ADP [cytosol] + H+ [cytosol] + phosphate [cytosol]

67. R acetoin diffusion
   (R)-Acetoin [extracellular space] ⇌ (R)-Acetoin [cytosol]

68. transport of D-Glucuronate Acetyl 4-Aminobenzoylglycine Glucuronide
   Acetyl 4-Aminobenzoylglycine Glucuronide [extracellular space] → Acetyl 4-Aminobenzoylglycine Glucuronide [cytosol]
   Genes: 1154910.3.1854_58.peg

69. beta-glucuronidase reaction product export Acetyl 4-Aminobenzoylglycine
   Acetyl 4-Aminobenzoylglycine [cytosol] → Acetyl 4-Aminobenzoylglycine [extracellular space]

70. acetate transporter
   Acetate [extracellular space] ⇌ Acetate [cytosol]

71. Adenosylcobalamin transport via ABC system
   Adenosylcobalamin [extracellular space] + ATP [cytosol] + H2O [cytosol] → Adenosylcobalamin [cytosol] + ADP [cytosol] + H+ [cytosol] + phosphate [cytosol]
   Genes: 1154910.3.1794_58.peg
   MetaNetX MNXR79875

72. L-alanyl-L-aspartate transport via ABC system
   L-alanyl-L-aspartate [extracellular space] + ATP [cytosol] + H2O [cytosol] → ADP [cytosol] + L-alanyl-L-aspartate [cytosol] + H+ [cytosol] + phosphate [cytosol]
   Genes: SAG0319_RS111845 or (SAG0319_RS111835 or SAG0319_RS116475) or (SAG0319_RS111840 or SAG0319_RS116480) or (SAG0319_RS111825 or SAG0319_RS120385)
   MetaNetX MNXR66728

73. L-alanyl-L-glutamine transport via ABC system
   L-alanyl-L-glutamine [extracellular space] + ATP [cytosol] + H2O [cytosol] → ADP [cytosol] + L-alanyl-L-glutamine [cytosol] + H+ [cytosol] + phosphate [cytosol]
   Genes: SAG0319_RS111845 or (SAG0319_RS116475 or SAG0319_RS111835) or (SAG0319_RS116480 or SAG0319_RS111840) or (SAG0319_RS120385 or SAG0319_RS111825)
   MetaNetX MNXR66733

74. L-alanyl-L-glutamate transport via ABC system
   L-alanyl-L-glutamate [extracellular space] + ATP [cytosol] + H2O [cytosol] → ADP [cytosol] + L-alanyl-L-glutamate [cytosol] + H+ [cytosol] + phosphate [cytosol]
   Genes: SAG0319_RS111845 or (SAG0319_RS116475 or SAG0319_RS111835) or (SAG0319_RS111840 or SAG0319_RS116480) or (SAG0319_RS120385 or SAG0319_RS111825)
   MetaNetX MNXR27782

75. L-alanylglycine transport via ABC system
   L-alanylglycine [extracellular space] + ATP [cytosol] + H2O [cytosol] → ADP [cytosol] + L-alanylglycine [cytosol] + H+ [cytosol] + phosphate [cytosol]
   Genes: SAG0319_RS111845 or (SAG0319_RS111835 or SAG0319_RS116475) or (SAG0319_RS116480 or SAG0319_RS111840) or (SAG0319_RS111825 or SAG0319_RS120385)
   MetaNetX MNXR66734

76. L-alanyl-L-histidine transport via ABC system
   L-alanyl-L-histidine [extracellular space] + ATP [cytosol] + H2O [cytosol] → ADP [cytosol] + L-alanyl-L-histidine [cytosol] + H+ [cytosol] + phosphate [cytosol]
   Genes: SAG0319_RS111845 or (SAG0319_RS111835 or SAG0319_RS116475) or (SAG0319_RS111840 or SAG0319_RS116480) or (SAG0319_RS111825 or SAG0319_RS120385)
   MetaNetX MNXR66735

77. L-alanyl-L-leucine transport via ABC system
   L-alanyl-L-leucine [extracellular space] + ATP [cytosol] + H2O [cytosol] → ADP [cytosol] + L-alanyl-L-leucine [cytosol] + H+ [cytosol] + phosphate [cytosol]
   Genes: SAG0319_RS111845 or (SAG0319_RS111835 or SAG0319_RS116475) or (SAG0319_RS111840 or SAG0319_RS116480) or (SAG0319_RS120385 or SAG0319_RS111825)
   MetaNetX MNXR66736

78. L-alanyl-L-threonine transport via ABC system
   L-alanyl-L-threonine [extracellular space] + ATP [cytosol] + H2O [cytosol] → ADP [cytosol] + L-alanyl-L-threonine [cytosol] + H+ [cytosol] + phosphate [cytosol]
   Genes: SAG0319_RS111845 or (SAG0319_RS111835 or SAG0319_RS116475) or (SAG0319_RS111840 or SAG0319_RS116480) or (SAG0319_RS111825 or SAG0319_RS120385)
   MetaNetX MNXR79909

79. L-Alanine Reversible Transport via Proton Symport
   L-alanine [extracellular space] + H+ [extracellular space] ⇌ L-alanine [cytosol] + H+ [cytosol]
   MetaNetX MNXR95704

80. transport of D-Glucuronate 4-Hydroxyalprazolam Glucuronide
   4-Hydroxyalprazolam Glucuronide [extracellular space] → 4-Hydroxyalprazolam Glucuronide [cytosol]
   Genes: 1154910.3.1854_58.peg

81. beta-glucuronidase reaction product export 4-Hydroxyalprazolam
   4-Hydroxyalprazolam [cytosol] → 4-Hydroxyalprazolam [extracellular space]

82. transport of D-Glucuronate Alpha-Hydroxyalprazolam Glucuronide
   Alpha-Hydroxyalprazolam Glucuronide [extracellular space] → Alpha-Hydroxyalprazolam Glucuronide [cytosol]
   Genes: 1154910.3.1854_58.peg

83. beta-glucuronidase reaction product export Alpha-Hydroxyalprazolam
   Alpha-Hydroxyalprazolam [cytosol] → Alpha-Hydroxyalprazolam [extracellular space]

84. transport of D-Glucuronate Desmethylalfentanil Glucuronide (AM14 Glucuronide)
   Desmethylalfentanil Glucuronide (AM14 Glucuronide) [extracellular space] → Desmethylalfentanil Glucuronide (AM14 Glucuronide) [cytosol]
   Genes: 1154910.3.1854_58.peg

85. beta-glucuronidase reaction product export Desmethylalfentanil (AM14)
   Desmethylalfentanil (AM14) [cytosol] → Desmethylalfentanil (AM14) [extracellular space]

86. beta-glucuronidase reaction product export AM1c (cyclosporine)
   AM1c (cyclosporine) [cytosol] → AM1c (cyclosporine) [extracellular space]

87. transport of D-Glucuronate AM1c-glucuronide (cyclosporine)
   AM1c-glucuronide (cyclosporine) [extracellular space] → AM1c-glucuronide (cyclosporine) [cytosol]
   Genes: 1154910.3.1854_58.peg

88. transport of D-Glucuronate N-(4-Hydroxyphenyl)Propanamide Glucuronide (AM5 Glucuronide)
   N-(4-Hydroxyphenyl)Propanamide Glucuronide (AM5 Glucuronide) [extracellular space] → N-(4-Hydroxyphenyl)Propanamide Glucuronide (AM5 Glucuronide) [cytosol]
   Genes: 1154910.3.1854_58.peg

89. beta-glucuronidase reaction product export N-(4-Hydroxyphenyl)Propanamide (AM5)
   N-(4-Hydroxyphenyl)Propanamide (AM5) [cytosol] → N-(4-Hydroxyphenyl)Propanamide (AM5) [extracellular space]

90. transport of D-Glucuronate Desmethylnoralfentanil Glucuronide (AM6 Glucuronide)
   Desmethylnoralfentanil Glucuronide (AM6 Glucuronide) [extracellular space] → Desmethylnoralfentanil Glucuronide (AM6 Glucuronide) [cytosol]
   Genes: 1154910.3.1854_58.peg

91. beta-glucuronidase reaction product export Desmethylnoralfentanil (AM6)
   Desmethylnoralfentanil (AM6) [cytosol] → Desmethylnoralfentanil (AM6) [extracellular space]

92. transport of D-Glucuronate Carboxylamiodarone Glucuronide (M19)
   Carboxylamiodarone Glucuronide (M19) [extracellular space] → Carboxylamiodarone Glucuronide (M19) [cytosol]
   Genes: 1154910.3.1854_58.peg

93. beta-glucuronidase reaction product export Carboxylamiodarone (M12)
   Carboxylamiodarone (M12) [cytosol] → Carboxylamiodarone (M12) [extracellular space]

94. transport of D-Glucuronate Amiodarone Glucuronide (M16)
   Amiodarone Glucuronide (M16) [extracellular space] → Amiodarone Glucuronide (M16) [cytosol]
   Genes: 1154910.3.1854_58.peg

95. beta-glucuronidase reaction product export Amiodarone
   Amiodarone [cytosol] → Amiodarone [extracellular space]

96. transport of D-Glucuronate Amantadine M6 Glucuronide
   Amantadine M6 Glucuronide [extracellular space] → Amantadine M6 Glucuronide [cytosol]
   Genes: 1154910.3.1854_58.peg

97. beta-glucuronidase reaction product export Oxidation Product Of M3 M6
   Oxidation Product Of M3 M6 [cytosol] → Oxidation Product Of M3 M6 [extracellular space]

98. transport of D-Glucuronate 4-Aminobenzoylglycine Glucuronide
   4-Aminobenzoylglycine Glucuronide [extracellular space] → 4-Aminobenzoylglycine Glucuronide [cytosol]
   Genes: 1154910.3.1854_58.peg

99. beta-glucuronidase reaction product export 4-Aminobenzoylglycine
   4-Aminobenzoylglycine [cytosol] → 4-Aminobenzoylglycine [extracellular space]

100. arbutin transport via PEP:Pyr PTS
   Arbutin [extracellular space] + Phosphoenolpyruvate [cytosol] → Arbutin 6-phosphate [cytosol] + Pyruvate [cytosol]
   Genes: unknown gene and (SAG0319_RS112515 or SAG0319_RS113575) and SAG0319_RS113730 and (SAG0319_RS113575 or SAG0319_RS112515) and (SAG0319_RS112515 or SAG0319_RS113575)
   MetaNetX MNXR27756

101. L-arabinose transport via ABC system, EC 3.6.3.17
   L-arabinose [extracellular space] + ATP [cytosol] + H2O [cytosol] → ADP [cytosol] + L-arabinose [cytosol] + H+ [cytosol] + phosphate [cytosol]
   Genes: SAG0319_RS117860
   MetaNetX MNXR774

102. L-arginine transport via ABC system, EC 3.6.3.21
   L-arginine [extracellular space] + ATP [cytosol] + H2O [cytosol] → ADP [cytosol] + L-arginine [cytosol] + H+ [cytosol] + phosphate [cytosol]
   Genes: 1154910.3.2123_30.peg
   MetaNetX MNXR785

103. Y+Lat2 Utilized Transport
   L-arginine [extracellular space] + Ornithine [cytosol] ⇌ L-arginine [cytosol] + Ornithine [extracellular space]
   Genes: 1154910.3.551.peg or 1154910.3.615.peg
   MetaNetX MNXR30738

104. L arginine transport in via proton symport
   L-arginine [extracellular space] + H+ [extracellular space] → L-arginine [cytosol] + H+ [cytosol]
   MetaNetX MNXR786

105. arsenobetaine transport in via ABC system
   Arsenobetaine [extracellular space] + ATP [cytosol] + H2O [cytosol] → ADP [cytosol] + Arsenobetaine [cytosol] + H+ [cytosol] + phosphate [cytosol]
   Genes: SAG0319_RS115130 and SAG0319_RS115130 and SAG0319_RS115125
   MetaNetX MNXR79898

106. arsenobetaine transport in via proton symport
   Arsenobetaine [extracellular space] + H+ [extracellular space] ⇌ Arsenobetaine [cytosol] + H+ [cytosol]
   Genes: SAG0319_RS119680
   MetaNetX MNXR79899

107. L-asparagine reversible transport via proton symport
   L-asparagine [extracellular space] + H+ [extracellular space] ⇌ L-asparagine [cytosol] + H+ [cytosol]
   MetaNetX MNXR849

108. L-aspartate reversible transport via proton symport
   L-aspartate [extracellular space] + H+ [extracellular space] ⇌ L-aspartate [cytosol] + H+ [cytosol]
   MetaNetX MNXR873

109. beta-glucuronidase reaction product export atorvastatin-acid
   atorvastatin-acid [cytosol] → atorvastatin-acid [extracellular space]

110. transport of D-Glucuronate atorvastatin-acyl-glucuronide / G2
   atorvastatin-acyl-glucuronide / G2 [extracellular space] → atorvastatin-acyl-glucuronide / G2 [cytosol]
   Genes: 1154910.3.1854_58.peg

111. transport of D-Glucuronate atorvastatin-ether-glucuronide -G1
   atorvastatin-ether-glucuronide -G1 [extracellular space] → atorvastatin-ether-glucuronide -G1 [cytosol]
   Genes: 1154910.3.1854_58.peg

112. transport of D-Glucuronate atorvastatin-lactone-ether-glucuronide / G3
   atorvastatin-lactone-ether-glucuronide / G3 [extracellular space] → atorvastatin-lactone-ether-glucuronide / G3 [cytosol]
   Genes: 1154910.3.1854_58.peg

113. beta-glucuronidase reaction product export atorvastatin-lactone
   atorvastatin-lactone [cytosol] → atorvastatin-lactone [extracellular space]

114. transport of D-Glucuronate Bis-(P-Hydroxy-Phenyl)-Pyridyl-2-Methane Glucuronide
   Bis-(P-Hydroxy-Phenyl)-Pyridyl-2-Methane Glucuronide [extracellular space] → Bis-(P-Hydroxy-Phenyl)-Pyridyl-2-Methane Glucuronide [cytosol]
   Genes: 1154910.3.1854_58.peg

115. beta-glucuronidase reaction product export (Bis-(P-Hydroxyphenyl)-Pyridyl-2-Methane
   (Bis-(P-Hydroxyphenyl)-Pyridyl-2-Methane [cytosol] → (Bis-(P-Hydroxyphenyl)-Pyridyl-2-Methane [extracellular space]

116. beta-glucuronidase reaction product export BILR 355
   BILR 355 [cytosol] → BILR 355 [extracellular space]

117. transport of D-Glucuronate BILR M10
   BILR M10 [extracellular space] → BILR M10 [cytosol]
   Genes: 1154910.3.1854_58.peg

118. transport of D-Glucuronate BILR M12
   BILR M12 [extracellular space] → BILR M12 [cytosol]
   Genes: 1154910.3.1854_58.peg

119. beta-glucuronidase reaction product export BILR M14
   BILR M14 [cytosol] → BILR M14 [extracellular space]

120. transport of D-Glucuronate BILR M15
   BILR M15 [extracellular space] → BILR M15 [cytosol]
   Genes: 1154910.3.1854_58.peg

121. transport of D-Glucuronate BILR M16
   BILR M16 [extracellular space] → BILR M16 [cytosol]
   Genes: 1154910.3.1854_58.peg

122. beta-glucuronidase reaction product export BILR M7
   BILR M7 [cytosol] → BILR M7 [extracellular space]

123. transport of D-Glucuronate Bosentan Glucuronide
   Bosentan Glucuronide [extracellular space] → Bosentan Glucuronide [cytosol]
   Genes: 1154910.3.1854_58.peg

124. beta-glucuronidase reaction product export Bosentan
   Bosentan [cytosol] → Bosentan [extracellular space]

125. Biotin transport via ABC system
   ATP [cytosol] + Biotin [extracellular space] + H2O [cytosol] → ADP [cytosol] + Biotin [cytosol] + H+ [cytosol] + phosphate [cytosol]
   Genes: 1154910.3.783_16.peg
   MetaNetX MNXR27598

126. transport of D-Glucuronate Benzoic acid glucuronide
   Benzoic Acid Glucuronide [extracellular space] → Benzoic Acid Glucuronide [cytosol]
   Genes: 1154910.3.1854_58.peg

127. beta-glucuronidase reaction product export Benzoate
   benzoate [cytosol] → benzoate [extracellular space]

128. Transport of D-Glucuronate (in),S-carboxy ibuprofen glucuronide
   S-carboxy ibuprofen glucuronide [extracellular space] → S-carboxy ibuprofen glucuronide [cytosol]
   Genes: 1154910.3.1854_58.peg

129. beta-glucuronidase reaction product export,S-carboxy ibuprofen
   S-carboxy ibuprofen [cytosol] → S-carboxy ibuprofen [extracellular space]

130. Calcium transport via proton antiport, irreversible
   calcium(2+) [extracellular space] + H+ [cytosol] → calcium(2+) [cytosol] + H+ [extracellular space]
   MetaNetX MNXR1036

131. transport of D-Glucuronate Carbamazepine Glucuronide
   Carbamazepine Glucuronide [extracellular space] → Carbamazepine Glucuronide [cytosol]
   Genes: 1154910.3.1854_58.peg

132. beta-glucuronidase reaction product export Carbamazepine
   Carbamazepine [cytosol] → Carbamazepine [extracellular space]

133. transport of D-Glucuronate CD6168 Glucuronide
   CD6168 Glucuronide [extracellular space] → CD6168 Glucuronide [cytosol]
   Genes: 1154910.3.1854_58.peg

134. beta-glucuronidase reaction product export CD6168
   CD6168 [cytosol] → CD6168 [extracellular space]

135. cellobiose transport via PEPPyr PTS
   cellobiose [extracellular space] + Phosphoenolpyruvate [cytosol] → 6-Phospho-beta-D-glucosyl-(1,4)-D-glucose [cytosol] + Pyruvate [cytosol]
   Genes: (SAG0319_RS112300 and SAG0319_RS112290) or SAG0319_RS112295
   MetaNetX MNXR66727

136. L-cysteinylglycine transport via ABC system
   ATP [cytosol] + L-cysteinylglycine [extracellular space] + H2O [cytosol] → ADP [cytosol] + L-cysteinylglycine [cytosol] + H+ [cytosol] + phosphate [cytosol]
   Genes: SAG0319_RS111845 or (SAG0319_RS116475 or SAG0319_RS111835) or (SAG0319_RS116480 or SAG0319_RS111840) or (SAG0319_RS120385 or SAG0319_RS111825)
   MetaNetX MNXR1130

137. transport of D-Glucuronate Chloramphenicol 3-Glucuronide
   Chloramphenicol 3-Glucuronide [extracellular space] → Chloramphenicol 3-Glucuronide [cytosol]
   Genes: 1154910.3.1854_58.peg

138. choline transport via ABC system
   ATP [cytosol] + Choline [extracellular space] + H2O [cytosol] → ADP [cytosol] + Choline [cytosol] + H+ [cytosol] + phosphate [cytosol]
   Genes: SAG0319_RS120970 and SAG0319_RS120965 and SAG0319_RS120960 and SAG0319_RS120975
   MetaNetX MNXR1145

139. Choline ABC transport
   ATP [cytosol] + Choline sulfate [extracellular space] + H2O [cytosol] → ADP [cytosol] + Choline sulfate [cytosol] + H+ [cytosol] + phosphate [cytosol]
   Genes: SAG0319_RS120970 and SAG0319_RS120965 and SAG0319_RS120960 and SAG0319_RS120975
   MetaNetX MNXR1157

140. transport of D-Glucuronate Carboxycelecoxib Glucuronide
   Carboxycelecoxib Glucuronide [extracellular space] → Carboxycelecoxib Glucuronide [cytosol]
   Genes: 1154910.3.1854_58.peg

141. beta-glucuronidase reaction product export Carboxycelecoxib
   Carboxycelecoxib [cytosol] → Carboxycelecoxib [extracellular space]

142. transport of D-Glucuronate Celecoxib Glucuronide
   Celecoxib Glucuronide [extracellular space] → Celecoxib Glucuronide [cytosol]
   Genes: 1154910.3.1854_58.peg

143. beta-glucuronidase reaction product export Celecoxib
   Celecoxib [cytosol] → Celecoxib [extracellular space]

144. beta-glucuronidase reaction product export Clopidogrel Carboxylic Acid
   Clopidogrel Carboxylic Acid [cytosol] → Clopidogrel Carboxylic Acid [extracellular space]

145. transport of D-Glucuronate Clopidogrel Acyl-Beta-D-Glucuronide
   Clopidogrel Acyl-Beta-D-Glucuronide [extracellular space] → Clopidogrel Acyl-Beta-D-Glucuronide [cytosol]
   Genes: 1154910.3.1854_58.peg

146. CO2 Transporter via Diffusion
   CO2 [extracellular space] ⇌ CO2 [cytosol]
   MetaNetX MNXR96810

147. cobalt transport in/out via permease (no H+)
   Co2+ [cytosol] ⇌ Co2+ [extracellular space]
   Genes: SAG0319_RS115625 or SAG0319_RS118185 or SAG0319_RS113985
   MetaNetX MNXR82021

148. L-carnitine transport via ABC system
   ATP [cytosol] + L-Carnitine [extracellular space] + H2O [cytosol] → ADP [cytosol] + L-Carnitine [cytosol] + H+ [cytosol] + phosphate [cytosol]
   Genes: SAG0319_RS120975 and SAG0319_RS120960 and SAG0319_RS120965 and SAG0319_RS120970
   MetaNetX MNXR93923

149. beta-glucuronidase reaction product export cerivastatin-M1
   cerivastatin-M1 [cytosol] → cerivastatin-M1 [extracellular space]

150. beta-glucuronidase reaction product export cerivastatin-M23
   cerivastatin-M23 [cytosol] → cerivastatin-M23 [extracellular space]

151. Crotono-betaine ABC transport
   ATP [cytosol] + crotonobetaine [extracellular space] + H2O [cytosol] → ADP [cytosol] + crotonobetaine [cytosol] + H+ [cytosol] + phosphate [cytosol]
   Genes: SAG0319_RS115130 and SAG0319_RS115125 and SAG0319_RS115130
   MetaNetX MNXR1315

152. transport of D-Glucuronate cerivastatin-M1-glucuronide
   cerivastatin-M1-glucuronide [extracellular space] → cerivastatin-M1-glucuronide [cytosol]
   Genes: 1154910.3.1854_58.peg

153. transport of D-Glucuronate cerivastatin-M23-glucuronide
   cerivastatin-M23-glucuronide [extracellular space] → cerivastatin-M23-glucuronide [cytosol]
   Genes: 1154910.3.1854_58.peg

154. L-cysteine transport via ABC system, EC 3.6.3.21
   ATP [cytosol] + L-cysteine [extracellular space] + H2O [cytosol] → ADP [cytosol] + L-cysteine [cytosol] + H+ [cytosol] + phosphate [cytosol]
   Genes: 1154910.3.1271_19.peg or 1154910.3.1993_19.peg or 1154910.3.1994_20.peg
   MetaNetX MNXR1366

155. transport of D-Glucuronate Deaminated Amiodarone Glucuronide (M14)
   Deaminated Amiodarone Glucuronide (M14) [extracellular space] → Deaminated Amiodarone Glucuronide (M14) [cytosol]
   Genes: 1154910.3.1854_58.peg

156. beta-glucuronidase reaction product export Deaminated Amiodarone (M5)
   Deaminated Amiodarone (M5) [cytosol] → Deaminated Amiodarone (M5) [extracellular space]

157. diacetyl transport out via proton antiport
   Diacetyl [cytosol] + H+ [extracellular space] → Diacetyl [extracellular space] + H+ [cytosol]

158. M-diaminopimelic acid ABC transport
   meso-2,6-Diaminoheptanedioate [extracellular space] + ATP [cytosol] + H2O [cytosol] → meso-2,6-Diaminoheptanedioate [cytosol] + ADP [cytosol] + H+ [cytosol] + phosphate [cytosol]
   MetaNetX MNXR1433

159. transport of D-Glucuronate Diclofenac Acyl Glucuronide
   Diclofenac Acyl Glucuronide [extracellular space] → Diclofenac Acyl Glucuronide [cytosol]
   Genes: 1154910.3.1854_58.peg

160. beta-glucuronidase reaction product export Diclofenac
   Diclofenac [cytosol] → Diclofenac [extracellular space]

161. transport of D-Glucuronate Di-N-Desethylamiodarone Glucuronide Conjugate (DDEA_Glc)
   Di-N-Desethylamiodarone Glucuronide Conjugate (DDEA_Glc) [extracellular space] → Di-N-Desethylamiodarone Glucuronide Conjugate (DDEA_Glc) [cytosol]
   Genes: 1154910.3.1854_58.peg

Subsystem: Transport, extracellular